iRJ1321_auto (pwendering/respiration_modelling): Carbohydrate metabolism: Pentose and glucuronate interconversions
Organism: an organism or community that the file does not name
14 reactions and 19 genes.

- H+ + Uridine 5-triphosphate + D-Glucuronate 1-phosphate <-> Diphosphate + UDP-glucuronate in the cytoplasm. glucuronate-1-phosphate uridylyltransferase (EC 2.7.7.44), encoded by (Naga_100071g9) or (Naga_100003g178).
- D-Glucuronate <-> D-Fructuronate in the cytoplasm. glucuronate isomerase (EC 5.3.1.12), encoded by Naga_100008g47.
- NAD+ + Xylitol <-> H+ + Reduced nicotinamide adenine dinucleotide + D-Xylulose in the cytoplasm. d-xylulose reductase (EC 1.1.1.9), encoded by (Naga_103117g1) or (Naga_102909g1) or (Naga_102381g1) or (Naga_102303g1) or (Naga_101811g1).
- NAD+ + D-Sorbitol <-> H+ + Reduced nicotinamide adenine dinucleotide + beta-D-Fructose in the cytoplasm. L-iditol 2-dehydrogenase (EC 1.1.1.14), encoded by (Naga_103117g1) or (Naga_102909g1) or (Naga_102381g1) or (Naga_102303g1) or (Naga_101811g1) or (Naga_100057g10).
- D-Xylulose -> alpha-D-Xylose in the cytoplasm. Xylose isomerase (EC 5.3.1.5), encoded by Naga_100041g45.
- Adenosine 5-triphosphate + D-Xylulose -> H+ + Adenosine 5-diphosphate + D-Xylulose 5-phosphate in the cytoplasm. xylulokinase (EC 2.7.1.17), encoded by Naga_100204g4.
- H+ + Reduced nicotinamide adenine dinucleotide phosphate + D-Galactose <-> NADP+ + D-galactitol in the cytoplasm. aldehyde reductase (EC 1.1.1.21), encoded by (Naga_100026g50) or (Naga_100037g21) or (Naga_100122g8) or (Naga_100011g89) or (Naga_100793g1) or (Naga_100017g10).
- H+ + Reduced nicotinamide adenine dinucleotide phosphate + D-Galactose <-> NADP+ + D-galactitol in the mitochondrion. aldehyde reductase (EC 1.1.1.21), encoded by (Naga_100026g50) or (Naga_100037g21) or (Naga_100122g8) or (Naga_100011g89) or (Naga_100793g1) or (Naga_100017g10).
- H+ + Reduced nicotinamide adenine dinucleotide phosphate + L-Arabinose <-> NADP+ + L-Arabitol in the cytoplasm. L-Arabitol:NADP+ 1-oxidoreductase (EC 1.1.1.21), encoded by (Naga_100026g50) or (Naga_100037g21) or (Naga_100122g8) or (Naga_100011g89) or (Naga_100793g1) or (Naga_100017g10).
- H+ + Reduced nicotinamide adenine dinucleotide phosphate + L-Arabinose <-> NADP+ + L-Arabitol in the mitochondrion. L-Arabitol:NADP+ 1-oxidoreductase (EC 1.1.1.21), encoded by (Naga_100026g50) or (Naga_100037g21) or (Naga_100122g8) or (Naga_100011g89) or (Naga_100793g1) or (Naga_100017g10).
- H+ + D-Glucose 1-phosphate + Uridine 5-triphosphate -> Diphosphate + UDP-glucose in the cytoplasm. utp---glucose-1-phosphate uridylyltransferase (EC 2.7.7.9), encoded by (Naga_100071g9) or (Naga_100003g178) or (Naga_100013g89).
- H2O + 2 NAD+ + UDP-glucose -> 3 H+ + 2 Reduced nicotinamide adenine dinucleotide + UDP-glucuronate in the cytoplasm. udp-glucose 6-dehydrogenase (EC 1.1.1.22), encoded by Naga_100171g11.
- H+ + Reduced nicotinamide adenine dinucleotide phosphate + D-Glucuronate -> NADP+ + L-Gulonate in the cytoplasm. glucuronate reductase (EC 1.1.1.19), encoded by (Naga_100011g89) or (Naga_100037g21).
- H+ + Reduced nicotinamide adenine dinucleotide phosphate + D-Glucuronate -> NADP+ + L-Gulonate in the chloroplast. glucuronate reductase (EC 1.1.1.19), encoded by (Naga_100011g89) or (Naga_100037g21).

Genes: Naga_100071g9, Naga_100003g178, Naga_100008g47, Naga_103117g1, Naga_102909g1, Naga_102381g1, Naga_102303g1, Naga_101811g1, Naga_100057g10, Naga_100026g50, Naga_100037g21, Naga_100122g8, Naga_100011g89, Naga_100793g1, Naga_100017g10, Naga_100041g45, Naga_100013g89, Naga_100171g11, Naga_100204g4